A KEGG organism pathway
Organism: Salmonella enterica subsp. enterica serovar Paratyphi A ATCC9150 (Prokaryotes > Bacteria > Enterobacteria > Salmonella)
The steps and any description are KEGG's general ones. This genome's genes are matched to them by orthology.

## Reactions
  5-Fluoromuconolactone => 2-Maleylacetate. 5-Fluoromuconolactone + H2O <=> 2-Maleylacetate + Hydrofluoric acid (R08120, EC 3.1.1.45). Catalysed by carboxymethylenebutenolidase: ysgA (SPA3808).
  4-Fluoromuconolactone => 2-Maleylacetate. 4-Fluoromuconolactone + H2O <=> 2-Maleylacetate + Hydrofluoric acid (R08121, EC 3.1.1.45). Catalysed by carboxymethylenebutenolidase: ysgA.

The pathway described above: Fluorobenzoate degradation - Salmonella enterica subsp. enterica serovar Paratyphi A ATCC9150
KEGG pathway spt00364
Class: Metabolism > Xenobiotics biodegradation and metabolism
